One subsystem of Model Exported from COBRA Toolbox (emilpaulitz/PCM), a genome-scale metabolic model of an organism or community that the file does not name: 12 reactions and 7 genes.

reaction | equation | compartment | EC | gene rule | PMID
FMNH2:NADP+ oxidoreductase | NADP+ + Reduced FMN ⇌ NADPH + H+, proton + FMN; Riboflavin-5-phosphate | chloroplast | 1.5.1.38, 1.5.1.39 | Potri.007G057200 or Potri.005G112900 | -
FMN phosphatase; 3.1.3.102 | H2O, water + FMN; Riboflavin-5-phosphate → Orthophosphate + 2 H+, proton + Riboflavin | chloroplast | 3.1.3.102 | LOC102593451 | -
GTP 7,8-8,9-dihydrolase (diphosphate-forming) | 4 H2O, water + Guanosine triphosphate ⇌ 2 Orthophosphate + Formate + H+, proton + 2,5-Diamino-6-(5-phospho-D-ribosylamino)pyrimidin-4(3H)-one | chloroplast | 3.5.4.25 | LOC102586687 or LOC102600595 | -
5-amino-6-(5-phospho-D-ribitylamino)uracil phosphohydrolase | H2O, water + 5-Amino-6-(5'-phospho-D-ribitylamino)uracil ⇌ Orthophosphate + 2 H+, proton + 5-Amino-6-(1-D-ribitylamino)uracil | chloroplast | 3.1.3.104 | - | -
D-ribulose 5-phosphate formate-lyase (L-3,4-dihydroxybutan-2-one 4-phosphate-forming) | H+, proton + Ribulose 5-phosphate → Formate + L-3,4-Dihydroxybutan-2-one 4-phosphate | chloroplast | 4.1.99.12 | LOC102600595 | -
lumazine synthase; 2.5.1.78 | 5-Amino-6-(1-D-ribitylamino)uracil + L-3,4-Dihydroxybutan-2-one 4-phosphate ⇌ 2 H2O, water + Orthophosphate + 2 H+, proton + 6,7-Dimethyl-8-(D-ribityl)lumazine | chloroplast | 2.5.1.78 | LOC102588039 or LOC102603912 | -
diaminohydroxyphosphoribosylaminopyrimidine deaminase; 3.5.4.26 | H2O, water + H+, proton + 2,5-Diamino-6-(5-phospho-D-ribosylamino)pyrimidin-4(3H)-one → Ammonia + 5-Amino-6-(5'-phosphoribosylamino)uracil | chloroplast | 3.5.4.26 | - | -
aminodioxyphosphoribosylaminopyrimidine reductase; 1.1.1.193 | NADPH + H+, proton + 5-Amino-6-(5'-phosphoribosylamino)uracil → NADP+ + 5-Amino-6-(5'-phospho-D-ribitylamino)uracil | chloroplast | 1.1.1.193 | - | -
riboflavin kinase; 2.7.1.26 | Adenosine 5-triphosphate + H+, proton + Riboflavin → Adenosine 5-diphosphate + FMN; Riboflavin-5-phosphate | chloroplast | 2.7.1.26 | - | -
FAD synthase; 2.7.7.2 | Adenosine 5-triphosphate + H+, proton + FMN; Riboflavin-5-phosphate → Diphosphate, Pyrophosphate + FAD; Flavin adenine dinucleotide | chloroplast | 2.7.7.2 | - | -
riboflavin synthase; 2.5.1.9 | 2 6,7-Dimethyl-8-(D-ribityl)lumazine → 5-Amino-6-(1-D-ribitylamino)uracil + Riboflavin | chloroplast | 2.5.1.9 | - | -
riboflavin transporter | Riboflavin [chloroplast] → Riboflavin [cytosol] | several | - | - | -

Subsystem: Riboflavin metabolism